One subsystem of Generated by homology with MetaCyc database (JunGeng/Microbiota-D3), a genome-scale metabolic model of Phocaeicola vulgatus ATCC 8482: 4 reactions and 4 genes.

1. dTDP kinase, EC 2.7.4.6
   ATP + dTDP => ADP + dTTP  (system)
   Genes: BVU_RS08550 or ndk

2. CDP reductase, EC 1.17.4.1
   CDP + Red-Thioredoxin => dCDP + Ox-Thioredoxin + H2O  (system)
   Genes: BVU_RS15620

3. dCDP kinase, EC 2.7.4.6
   ATP + dCDP => ADP + dCTP  (system)
   Genes: BVU_RS08550 or ndk

4. dTMP synthase;thymidylate synthase;5,10-methylenetetrahydrofolate:dUMP C-methyltransferase, EC 2.1.1.45
   dUMP + (-)CH2H4folate => DIHYDROFOLATE-GLU-N + dTMP  (system)
   Genes: BVU_RS09885

Subsystem: pyrimidine deoxyribonucleotides biosynthesis from CTP